Leaf220 (apachecolab/GEM-Generation-Pipeline): Urea cycle
Organism: an organism or community that the file does not name
7 reactions and 9 genes.

reaction | equation | compartment | EC | gene rule | PMID
ACGS: N-acetylglutamate synthase | Acetyl-CoA + L-Glutamate -> N-Acetyl-L-glutamate + CoA + H+ | cytosol | 2.3.1.1 | WP_055839077.1 or WP_055840162.1 | -
AGPR: N-acetyl-g-glutamyl-phosphate reductase | N-Acetyl-L-glutamate 5-semialdehyde + NADP+ + Phosphate <-> N-Acetyl-L-glutamyl 5-phosphate + H+ + NADPH | cytosol | 1.2.1.38 | WP_055840721.1 | -
G5SD: Glutamate-5-semialdehyde dehydrogenase | L-Glutamate 5-phosphate + H+ + NADPH -> L-Glutamate 5-semialdehyde + NADP+ + Phosphate | cytosol | 1.2.1.41 | WP_055836563.1 | -
G5SADs: L-glutamate 5-semialdehyde dehydratase (spontaneous) | L-Glutamate 5-semialdehyde -> 1-Pyrroline-5-carboxylate + H_2O + H+ | cytosol | - | none (spontaneous) | -
ACODA: Acetylornithine deacetylase | N2-Acetyl-L-ornithine + H_2O -> Acetate + Ornithine | cytosol | 3.5.1.14, 3.5.1.16 | WP_055833745.1 or WP_055840162.1 or WP_055841718.1 or WP_082448568.1 | -
OCBT: Ornithine carbamoyltransferase | Carbamoyl phosphate + Ornithine <-> L-Citrulline + H+ + Phosphate | cytosol | 2.1.3.3 | WP_201781880.1 | -
SPMS: Spermidine synthase | S-Adenosylmethioninamine + Putrescine -> 5-Methylthioadenosine + H+ + Spermidine | cytosol | 2.5.1.16 | WP_055835881.1 | -